28135.5 (emmamglass/ProbioticsAndWomensHealth): Purine metabolism
Organism: Segatella oris
69 reactions and 61 genes.
The model file names no subsystems; reactions are grouped by the subsystem or pathway that their identifiers have in BiGG, VMH, KEGG or MetaCyc, so a group may be only a fragment of its pathway.
Gene identifiers with a prefix, such as poc:NCTC13071_01780, appear to be sequence matches in KEGG and can belong to other species.

1. Glutamine Ribosylpyrophosphate 5-Phosphate Amidotransferase, EC 2.4.2.14
   L-Glutamine + PRPP + H2O → L-Glutamate + 5-Phosphoribosylamine + PPi + H+  (cytosol)
   Genes: poc:NCTC13071_01780

2. Phosphoribosylglycinamide Synthetase, EC 6.3.4.13
   ATP + Glycine + 5-Phosphoribosylamine → GAR + ADP + Phosphate + H+  (cytosol)
   Genes: poc:NCTC13071_02065

3. Phosphoribosylglycinamide Formyltransferase, EC 2.1.2.2
   10-Formyltetrahydrofolate + GAR ⇌ H+ + Tetrahydrofolate + N-Formyl-GAR  (cytosol)
   Genes: poc:NCTC13071_02193

4. 10-Formyltetrahydrofolate:5'-phosphoribosyl-5-amino-4-, EC 2.1.2.3
   AICAR + 10-Formyltetrahydrofolate ⇌ Tetrahydrofolate + FAICAR  (cytosol)
   Genes: alq:C7Y71_005445 or poc:NCTC13071_02339

5. IMP 1,2-hydrolase (decyclizing), EC 2.1.2.3, 3.5.4.10
   FAICAR → H2O + IMP  (cytosol)
   Genes: alq:C7Y71_005445 or poc:NCTC13071_02339

6. 5'-AMP nucleotidase, EC 3.1.3.5, 3.1.3.99
   H2O + IMP ⇌ Inosine + Phosphate  (cytosol)
   Genes: dun:FDZ78_08885 or poc:NCTC13071_00159 or rpy:Y013_03635 or fpla:A4U99_16375 or poc:NCTC13071_02344 or bse:Bsel_0991 or ase:ACPL_680

7. Inosine Kinase, EC 2.7.1.73
   ATP + Inosine ⇌ ADP + H+ + IMP  (cytosol)
   Genes: mfc:BRM9_1693

8. IMP dehydrogenase, EC 1.1.1.205
   H2O + NAD + IMP ⇌ NADH + H+ + XMP  (cytosol)
   Genes: poc:NCTC13071_00691 or sfc:Spiaf_1610

9. Xanthosine 5'-Phosphate Phosphohydrolase, EC 3.1.3.5
   H2O + XMP → Xanthosine + Phosphate  (cytosol)
   Genes: dun:FDZ78_08885 or poc:NCTC13071_00159 or rpy:Y013_03635 or fpla:A4U99_16375 or poc:NCTC13071_02344 or bse:Bsel_0991 or ase:ACPL_680

10. Gmp Synthetase, EC 6.3.4.1, 6.3.5.2
   ATP + NH3 + XMP → PPi + AMP + 3 H+ + GMP  (cytosol)
   Genes: poc:NCTC13071_01941

11. Guanylate Kinase, EC 2.7.4.8
   ATP + H+ + GMP ⇌ GDP + ADP  (cytosol)
   Genes: poc:NCTC13071_00805 or pje:CRM71_01200

12. 5'-AMP nucleotidase, EC 3.1.3.5
   H2O + GMP ⇌ Phosphate + Guanosine  (cytosol)
   Genes: dun:FDZ78_08885 or poc:NCTC13071_00159 or rpy:Y013_03635 or fpla:A4U99_16375 or poc:NCTC13071_02344 or bse:Bsel_0991 or ase:ACPL_680

13. ATP:guanosine 5'-phosphotransferase, EC 2.7.1.73
   ATP + Guanosine ⇌ ADP + H+ + GMP  (cytosol)
   Genes: mfc:BRM9_1693

14. GMP synthase, EC 6.3.5.2
   H2O + ATP + L-Glutamine + XMP → PPi + AMP + L-Glutamate + 3 H+ + GMP  (cytosol)
   Genes: poc:NCTC13071_01941

15. ADENYLOSUCCINATE-SYNTHASE-RXN, EC 6.3.4.4
   GTP + L-Aspartate + IMP → Phosphate + GDP + 2 H+ + Adenylosuccinate  (cytosol)
   Genes: poc:NCTC13071_01665

16. 6-N-(1,2-dicarboxyethyl)AMP AMP-lyase, EC 4.3.2.2
   Adenylosuccinate ⇌ AMP + Fumarate  (cytosol)
   Genes: poc:NCTC13071_00309

17. 6-N-(1,2-Dicarboxyethyl)Amp Amp-Lyase, EC 4.3.2.2
   SAICAR ⇌ Fumarate + AICAR  (cytosol)
   Genes: poc:NCTC13071_00309

18. Phosphoribosylformylglycinamidine Synthase, EC 6.3.5.3
   N-Formyl-GAR + H2O + ATP + L-Glutamine → 5'-Phosphoribosylformylglycinamidine + ADP + Phosphate + L-Glutamate + H+  (cytosol)
   Genes: poc:NCTC13071_02714

19. Phosphoribosylformylglycinamidine Cyclo-Ligase, EC 6.3.3.1
   ATP + 5'-Phosphoribosylformylglycinamidine ⇌ AIR + ADP + Phosphate + H+  (cytosol)
   Genes: poc:NCTC13071_01453

20. 3.6.4.9-RXN, EC 3.6.1.15, 3.6.1.3, 3.6.1.5
   H2O + ATP → ADP + Phosphate + H+  (cytosol)
   Genes: cfm:BJL90_02685 or smu:SMU_426 or poc:NCTC13071_00289

21. 2',3'-Cyclic GMP 3'-nucleotidohydrolase, EC 3.1.4.16
   2',3'-Cyclic GMP + H2O ⇌ Gp + H+  (cytosol)
   Genes: poc:NCTC13071_01418 or poc:NCTC13071_01716 or bse:Bsel_0991

22. 3'-nucleotidase (GMP), EC 3.1.3.6
   H2O + Gp → Guanosine + Phosphate  (cytosol)
   Genes: poc:NCTC13071_01418 or poc:NCTC13071_01716 or bse:Bsel_0991

23. 2',3'-Cyclic AMP 3'-nucleotidohydrolase, EC 3.1.4.16
   2',3'-Cyclic AMP + H2O ⇌ 3'-AMP + H+  (cytosol)
   Genes: poc:NCTC13071_01418 or poc:NCTC13071_01716 or bse:Bsel_0991

24. 3'-Adenosine monophosphate phosphohydrolase, EC 3.1.3.6
   H2O + 3'-AMP → Adenosine + Phosphate  (cytosol)
   Genes: poc:NCTC13071_01418 or poc:NCTC13071_01716 or bse:Bsel_0991

25. ADENOSINE-KINASE-RXN, EC 2.7.1.20, 2.7.1.74
   ATP + Adenosine → ADP + AMP + H+  (cytosol)
   Genes: poc:NCTC13071_02384 or poc:NCTC13071_02385

26. Purine Nucleoside Phosphorylase, EC 2.4.2.1
   Phosphate + Adenosine ⇌ Adenine + Ribose 1-phosphate  (cytosol)
   Genes: poc:NCTC13071_01951

27. ADENPRIBOSYLTRAN-RXN, EC 2.4.2.7, 2.4.2.8
   PRPP + Adenine → PPi + AMP + H+  (cytosol)
   Genes: poc:NCTC13071_00509 or poc:NCTC13071_02333

28. Deoxyadenosine:orthophosphate ribosyltransferase, EC 2.4.2.1
   Adenine + deoxyribose-1-phosphate → Phosphate + Deoxyadenosine  (cytosol)
   Genes: poc:NCTC13071_01951

29. ATP:deoxyadenosine 5'-phosphotransferase, EC 2.7.1.76
   Deoxyadenosine + ATP ⇌ dAMP + ADP + H+  (cytosol)
   Genes: poc:NCTC13071_02384 or poc:NCTC13071_02385

30. 2'-Deoxyadenosine 5'-monophosphate phosphohydrolase, EC 3.1.3.5
   H2O + dAMP → Phosphate + Deoxyadenosine  (cytosol)
   Genes: dun:FDZ78_08885 or poc:NCTC13071_00159 or rpy:Y013_03635 or fpla:A4U99_16375 or poc:NCTC13071_02344 or bse:Bsel_0991 or ase:ACPL_680

31. Atp:Damp Phosphotransferase, EC 2.7.4.11, 2.7.4.3
   ATP + H+ + dAMP ⇌ ADP + dADP  (cytosol)
   Genes: poc:NCTC13071_02334

32. dATP:pyruvate 2-O-phosphotransferase, EC 2.7.1.40
   dADP + Phosphoenolpyruvate + H+ ⇌ dATP + Pyruvate  (cytosol)
   Genes: mlp:MLM_2537 or poc:NCTC13071_01636

33. GTP:pyruvate 2-O-phosphotransferase, EC 2.7.1.40
   GDP + Phosphoenolpyruvate + H+ ⇌ Pyruvate + GTP  (cytosol)
   Genes: mlp:MLM_2537 or poc:NCTC13071_01636

34. dATP:pyruvate O2-phosphotransferase, EC 2.7.1.40
   Phosphoenolpyruvate + H+ + dGDP ⇌ Pyruvate + dGTP  (cytosol)
   Genes: mlp:MLM_2537 or poc:NCTC13071_01636

35. 2'-Deoxyguanosine 5'-triphosphate diphosphohydrolase, EC 3.6.1.-, 3.6.1.19
   dGTP + H2O → dGMP + PPi + 2 H+  (cytosol)
   Genes: poc:NCTC13071_00775 or bun:Bun01g_36390

36. Dgmp Phosphotransferase, EC 2.7.4.12, 2.7.4.8
   ATP + H+ + dGMP ⇌ dGDP + ADP  (cytosol)
   Genes: poc:NCTC13071_00805 or pje:CRM71_01200

37. 2'-Deoxyguanosine 5'-diphosphate:oxidized-thioredoxin, EC 1.17.4.1
   GDP + trdrd ⇌ H2O + dGDP + trdox  (cytosol)
   Genes: poc:NCTC13071_02247

38. 2'-Deoxyadenosine 5'-Triphosphate:Oxydized-Thioredoxin 2'-Oxidoreductase, EC 1.17.4.2
   ATP + trdrd ⇌ H2O + dATP + trdox  (cytosol)
   Genes: cace:CACET_c36640

39. 2'-Deoxyguanosine 5'-Triphosphate:Oxydized-Thioredoxin 2'-Oxidoreductase, EC 1.17.4.2
   GTP + trdrd ⇌ H2O + dGTP + trdox  (cytosol)
   Genes: cace:CACET_c36640

40. dGTP triphosphohydrolase, EC 3.1.5.1
   H2O + dGTP ⇌ Deoxyguanosine + H+ + Triphosphate  (cytosol)
   Genes: poc:NCTC13071_02577

41. 2'-Deoxyadenosine 5'-diphosphate:oxidized-thioredoxin, EC 1.17.4.1
   ADP + trdrd ⇌ H2O + dADP + trdox  (cytosol)
   Genes: poc:NCTC13071_02247

42. 2'-Deoxyguanosine 5'-monophosphate phosphohydrolase, EC 3.1.3.5
   H2O + dGMP → Deoxyguanosine + Phosphate  (cytosol)
   Genes: dun:FDZ78_08885 or poc:NCTC13071_00159 or rpy:Y013_03635 or fpla:A4U99_16375 or poc:NCTC13071_02344 or bse:Bsel_0991 or ase:ACPL_680

43. Inosine:Phosphate Alpha-D-Ribosyltransferase, EC 2.4.2.1, 2.4.2.15
   HYXN + Ribose 1-phosphate → Phosphate + Inosine  (cytosol)
   Genes: poc:NCTC13071_01951

44. Xanthosine:Orthophosphate Ribosyltransferase, EC 2.4.2.-, 2.4.2.1
   XAN + Ribose 1-phosphate → Phosphate + Xanthosine  (cytosol)
   Genes: poc:NCTC13071_01951

45. Purine Nucleoside Phosphorylase, EC 2.4.2.1, 2.4.2.15
   Guanine + Ribose 1-phosphate → Phosphate + Guanosine  (cytosol)
   Genes: poc:NCTC13071_01951

46. Adenylate Cyclase, Nucleus, EC 4.6.1.1
   ATP → cAMP + PPi + H+  (cytosol)
   Genes: marb:CJ263_19585 or rsi:Runsl_2787 or lep:Lepto7376_4199 or poc:NCTC13071_02569 or bof:FQV39_14950 or ceg:D0C16_20045 or ruj:E5Z56_03970

47. Guanylate Cyclase, Nucleus, EC 4.6.1.1, 4.6.1.2
   GTP → cGMP + PPi + H+  (cytosol)
   Genes: marb:CJ263_19585 or rsi:Runsl_2787 or lep:Lepto7376_4199 or poc:NCTC13071_02569 or bof:FQV39_14950 or ceg:D0C16_20045 or ruj:E5Z56_03970

48. 2'-Deoxyinosine-5'-triphosphate pyrophosphohydrolase, EC 3.6.1.-, 3.6.1.19
   dITP + H2O → dIMP + PPi + 2 H+  (cytosol)
   Genes: poc:NCTC13071_00775 or bun:Bun01g_36390

49. XTP pyrophosphohydrolase, EC 3.6.1.-, 3.6.1.19, 3.6.1.66
   XTP + H2O → XMP + PPi + 2 H+  (cytosol)
   Genes: poc:NCTC13071_00775 or bun:Bun01g_36390

50. GTP diphosphohydrolase (diphosphate-forming), EC 3.6.1.19, 3.6.1.8
   H2O + GTP → GMP + PPi + 2 H+  (cytosol)
   Genes: poc:NCTC13071_00775 or bun:Bun01g_36390

51. Inosine 5'-triphosphate pyrophosphohydrolase, EC 3.6.1.-, 3.6.1.19, 3.6.1.8
   ITP + H2O → IMP + PPi + 2 H+  (cytosol)
   Genes: poc:NCTC13071_00775 or bun:Bun01g_36390

52. Gtp Diphosphokinase, EC 2.7.6.5
   ATP + GTP ⇌ Guanosine 5'-triphosphate,3'-diphosphate + AMP + 2 H+  (cytosol)
   Genes: poc:NCTC13071_00164 or poc:NCTC13071_01126

53. Guanosine-5'-Triphosphate,3'-Diphosphate Pyrophosphatase, EC 3.6.1.11, 3.6.1.40
   H2O + Guanosine 5'-triphosphate,3'-diphosphate → Phosphate + H+ + Guanosine 3',5'-bis(diphosphate)  (cytosol)
   Genes: tav:G4V39_10830

54. Guanosine-3',5'-bis(diphosphate) 3'-pyrophosphohydrolase, EC 3.1.7.2
   Guanosine 3',5'-bis(diphosphate) + H2O → PPi + GDP  (cytosol)
   Genes: poc:NCTC13071_00164 or poc:NCTC13071_01126

55. 5'-Nucleotidase, EC 3.1.3.5
   H2O + AMP → Phosphate + Adenosine  (cytosol)
   Genes: dun:FDZ78_08885 or poc:NCTC13071_00159 or rpy:Y013_03635 or fpla:A4U99_16375 or poc:NCTC13071_02344 or bse:Bsel_0991 or ase:ACPL_680

56. Bis(5'-Adenosyl)-Triphosphatase, EC 3.6.1.29
   ApppA + H2O → ADP + AMP + H+  (cytosol)
   Genes: kba:A0U89_01885

57. Sulfate Adenylyltransferase, EC 2.7.7.4
   APS + PPi → ATP + Sulfate  (cytosol)
   Genes: pvs:A1sIA79_06410 or brj:BKD03_09870 or rpe:RPE_1761 or cad:Curi_c25190 or bra:BRADO1063 or nde:NIDE0411 or swd:Swoo_1687

58. Adenylylsulfate Kinase, EC 2.7.1.25
   ATP + APS ⇌ 3-phosphoadenylylsulfate + ADP + H+  (cytosol)
   Genes: pvs:A1sIA79_06410 or brj:BKD03_09870 or rpe:RPE_1761 or cad:Curi_c25190 or bra:BRADO1063 or nde:NIDE0411

59. Adenylokinase, EC 2.7.4.3
   ATP + AMP + H+ ⇌ 2 ADP  (cytosol)
   Genes: poc:NCTC13071_02334

60. Diphosphate 5-Phospho-Alpha-D-Ribosyltransferase, EC 2.4.2.22, 2.4.2.7, 2.4.2.8
   Guanine + PRPP → PPi + H+ + GMP  (cytosol)
   Genes: poc:NCTC13071_00509 or poc:NCTC13071_02333

61. 1-(5'-Phosphoribosyl)-5-Amino-4-Imidazolecarboxamide:Pyrophosphate Phosphoribosyltransferase, EC 2.4.2.7
   5-Amino-4-imidazolecarboxyamide + PRPP → AICAR + PPi + H+  (cytosol)
   Genes: poc:NCTC13071_00509

62. Hypoxanthine Phosphoribosyltransferase, EC 2.4.2.8
   HYXN + PRPP → PPi + H+ + IMP  (cytosol)
   Genes: poc:NCTC13071_02333

63. Xmp:Pyrophosphate Phosphoribosyltransferase, EC 2.4.2.22, 2.4.2.8
   XAN + PRPP → PPi + H+ + XMP  (cytosol)
   Genes: poc:NCTC13071_02333

64. 5-carboxyamino-1-(5-phospho-D-ribosyl)imidazole carboxymutase, EC 5.4.99.18
   5'-Phosphoribosyl-4-carboxy-5-aminoimidazole → 5-phosphoribosyl-5-carboxyaminoimidazole + H+  (cytosol)
   Genes: poc:NCTC13071_00572

65. Deoxyguanosine:orthophosphate ribosyltransferase, EC 2.4.2.1, 2.4.2.4
   Guanine + deoxyribose-1-phosphate → Phosphate + Deoxyguanosine  (cytosol)
   Genes: poc:NCTC13071_01951

66. Deoxyinosine:orthophosphate ribosyltransferase, EC 2.4.2.1, 2.4.2.4
   HYXN + deoxyribose-1-phosphate → Deoxyinosine + Phosphate  (cytosol)
   Genes: poc:NCTC13071_01951

67. Phosphoribosylaminoimidazole-Succinocarboxamide Synthetase, EC 6.3.2.6
   ATP + L-Aspartate + 5'-Phosphoribosyl-4-carboxy-5-aminoimidazole → ADP + Phosphate + 2 H+ + SAICAR  (cytosol)
   Genes: poc:NCTC13071_01450

68. APS:ATP adenylyltransferase, EC 2.7.7.53
   ATP + APS → AppppA + Sulfate + H+  (cytosol)
   Genes: phh:AFB00_01140

69. ADP:ATP adenylyltransferase, EC 2.7.7.53
   ATP + ADP → Phosphate + H+ + AppppA  (cytosol)
   Genes: phh:AFB00_01140

Genes: poc:NCTC13071_01780, cfm:BJL90_02685, smu:SMU_426, poc:NCTC13071_00289, poc:NCTC13071_01418, poc:NCTC13071_01716, bse:Bsel_0991, marb:CJ263_19585, rsi:Runsl_2787, lep:Lepto7376_4199, poc:NCTC13071_02569, bof:FQV39_14950, ceg:D0C16_20045, ruj:E5Z56_03970, poc:NCTC13071_00775, bun:Bun01g_36390, poc:NCTC13071_00805, pje:CRM71_01200, poc:NCTC13071_00164, poc:NCTC13071_01126, poc:NCTC13071_02384, poc:NCTC13071_02385, dun:FDZ78_08885, poc:NCTC13071_00159, rpy:Y013_03635, fpla:A4U99_16375, poc:NCTC13071_02344, ase:ACPL_680, mlp:MLM_2537, poc:NCTC13071_01636, kba:A0U89_01885, cace:CACET_c36640, poc:NCTC13071_02577, pvs:A1sIA79_06410, brj:BKD03_09870, rpe:RPE_1761, cad:Curi_c25190, bra:BRADO1063, nde:NIDE0411, swd:Swoo_1687, alq:C7Y71_005445, poc:NCTC13071_02339, poc:NCTC13071_02334, tav:G4V39_10830, poc:NCTC13071_02065, poc:NCTC13071_02714, poc:NCTC13071_01453, poc:NCTC13071_00509, poc:NCTC13071_02333, poc:NCTC13071_02193, poc:NCTC13071_00309, poc:NCTC13071_01941, poc:NCTC13071_00691, sfc:Spiaf_1610, mfc:BRM9_1693, poc:NCTC13071_00572, poc:NCTC13071_01951, poc:NCTC13071_01450, poc:NCTC13071_02247, phh:AFB00_01140, poc:NCTC13071_01665